Ubiquinone synthesis in Mus musculus
Subsystem of Mus musculus (SchroederLabWSU/ecMMU1868-TPS), a genome-scale metabolic model of Mus musculus. It holds 17 reactions and 5 genes.

- 3-(4-Hydroxyphenyl)Pyruvate + H+ + NADH => 3-(4-Hydroxyphenyl)Lactate + NAD+ in the mitochondrion. 3  4 hydroxyphenyl  lactate formation (EC 1.1.1.222, 1.1.1.237), no gene assigned.
- 3-(4-Hydroxyphenyl)Lactate => Trans-4-Coumarate + H2O in the mitochondrion. 4 hydroxycinnamate formation (EC 4.2.1.-), no gene assigned.
- Trans-4-Coumarate + ATP + CoA => AMP + P-Coumaroyl Coenzyme A + Diphosphate in the mitochondrion. P coumaroyl CoA formation (EC 6.2.1.12), no gene assigned.
- CoA + P-Coumaroyl Coenzyme A + H2O + NAD+ => 4-Hydroxybenzoyl Coenzyme A + Acetyl Coenzyme A + H+ + NADH in the mitochondrion. 4 hydroxybenzoyl CoA formation, no gene assigned.
- 4-Hydroxybenzoyl Coenzyme A + H2O => 4-Hydroxybenzoate + CoA + H+ in the mitochondrion. 4 hydroxybenzoate formation (EC 3.1.2.23), no gene assigned.
- 4-Hydroxybenzoate + All Trans Decaprenyl Diphosphate => 3-Decaprenyl-4-Hydroxybenzoate + Diphosphate in the mitochondrion. Hydroxybenzoate Decaprenyltransferase (EC 2.5.1.39), encoded by Coq2.
- 3-Decaprenyl-4-Hydroxybenzoate + H+ + NADH + Oxygen => 3-Decaprenyl-4,5-Dihdydroxybenzoate + H2O + NAD+ in the mitochondrion. Hydroxylation of 3-Decaprenyl-4-hydroxybenzoate (NADH), no gene assigned.
- 3-Decaprenyl-4,5-Dihdydroxybenzoate + S-Adenosyl-L-Methionine => 3-Decaprenyl-4-Hydroxy-5-Methoxybenzoate + S-Adenosyl-L-Homocysteine + H+ in the mitochondrion. Dihydroxydecaprenylbenzoate methyltransferase, encoded by Coq3.
- 3-Decaprenyl-4-Hydroxy-5-Methoxybenzoate + H+ => 2-Decaprenyl-6-Methoxyphenol + CO2 in the mitochondrion. 3-Decaprenyl-4-hydroxy-5-methoxybenzoate  decarboxylation (EC 4.1.1), no gene assigned.
- 2-Decaprenyl-6-Methoxyphenol + Oxygen => 2-Decaprenyl-6-Methoxy-1,4-Benzoquinone + H2O in the mitochondrion. Ubiquinone biosynthesis monooxgenase COQ6, encoded by Coq6.
- 2-Decaprenyl-6-Methoxy-1,4-Benzoquinone + S-Adenosyl-L-Methionine => 2-Decaprenyl-6-Methoxy-3-Methyl-1,4-Benzoquinone + S-Adenosyl-L-Homocysteine + H+ in the mitochondrion. Ubiquinone biosynthesis methyltransferase COQ5, no gene assigned.
- 2-Decaprenyl-6-Methoxy-3-Methyl-1,4-Benzoquinone + H+ + NADPH + Oxygen => 2-Decaprenyl-5-Hydroxy-6-Methoxy-3-Methyl-1,4-Benzoquinone + H2O + NADP+ in the mitochondrion. Ubiquinone biosynthesis COQ7, encoded by Coq7.
- 2-Decaprenyl-5-Hydroxy-6-Methoxy-3-Methyl-1,4-Benzoquinone + S-Adenosyl-L-Methionine => S-Adenosyl-L-Homocysteine + H+ + Ubiquinone-10 in the mitochondrion. Methyltransferase COQ3, encoded by Coq3.
- 2-Decaprenyl-6-Methoxyphenol + H+ + NADPH + Oxygen => 2-[(2E,6E,10E,14E,18E,22E,26E,30E,34E)-3,7,11,15,19,23,27,31,35,39-decamethyltetraconta-2,6,10,14,18,22,26,30,34,38-decaen-1-yl]-6-methoxybenzene-1,4-diol + H2O + NADP+ in the mitochondrion. RXN-9234 (EC 1.14.13.-), encoded by Coq6.
- 3-Decaprenyl-4-Hydroxybenzoate + H+ + NADPH + Oxygen => 3-Decaprenyl-4,5-Dihdydroxybenzoate + H2O + NADP+ in the mitochondrion. Hydroxylation of 3-Decaprenyl-4-hydroxybenzoate (NADPH), no gene assigned.
- 2-Methoxy-6-All Trans-Decaprenyl-2-Methoxy-1,4-Benzoquinol + S-Adenosyl-L-Methionine => 6-Methoxy-3-Methyl-2-All-Trans-Decaprenyl-1,4-Benzoquinol + S-Adenosyl-L-Homocysteine + H+ in the mitochondrion. 2-Methoxy-6-Polyprenyl-1, 4-Benzoquinol Methylase, encoded by Coq5.
- 3-Demethylubiquinol-10 + S-Adenosyl-L-Methionine => S-Adenosyl-L-Homocysteine + 3 H+ + Ubiquinol-10 in the mitochondrion. 3-Demethylubiquinol 3-O-Methyltransferase, encoded by Coq3.